Phosphonate and phosphinate metabolism in Pseudomonas putida KT2440
Subsystem of iJN1462 (nk17111025-hub/ATCC23270-GEM), a genome-scale metabolic model of Pseudomonas putida KT2440. It holds 4 reactions and 3 genes.
The model file names no subsystems; reactions are grouped by the subsystem or pathway that their identifiers have in BiGG, VMH, KEGG or MetaCyc, so a group may be only a fragment of its pathway.

- 2 Aminoethyl phosphonate + Pyruvate ⇌ L_Alanine + phosphonoacetaldehyde in the cytosol. 2 aminoethylphosphonate pyruvate transaminase, encoded by phnW.
- Nicotinamide adenine dinucleotide reduced + O2 + phosphonoacetaldehyde ⇌ H2O + NAD+ + Phosphonoacetate in the cytosol. Phosphonoaldehyde dehydrogenase NADH, no gene assigned.
- H2O + Phosphonoacetate → Acetate + Phosphate in the cytosol. phosphonoacetate hydrolase, encoded by yjdM.
- H2O + phosphonoacetaldehyde → Acetaldehyde + Phosphate in the cytosol. Phosphonoacetaldehyde hydrolase, encoded by phnX.